Cysteine and methionine metabolism in Homo sapiens
Subsystem of ecModel (SysBioChalmers/EnzymeConstrained_humanModels), a genome-scale metabolic model of Homo sapiens. It holds 149 reactions and 53 genes.

1. Virtual Reaction/Potential Definition (r0001)
   S-adenosylmethioninamine => 5-methylthioadenosine + Adenosylmethioninamine-Potential  (cytosol) Closed in the default model.

2. Hypotaurine Oxidase, Extracellular (HYPTROXe)
   O2 + 2 hypotaurine => 2 taurine  (extracellular)

3. (arm) (arm_HMR_3877)
   H2O + SAH => pmet_HMR_3877  (cytosol)
   Genes: AHCY or AHCYL2 or AHCYL1

4. (No1) (HMR_3877No1)
   pmet_HMR_3877 [cytosol] + 4.1671e-08 prot_P23526 [extracellular] => adenosine [cytosol] + homocysteine [cytosol]
   Genes: AHCY

5. Formation of Homocystine (reversible) (LHCYSTIN_REV)
   GSSG + 2 homocysteine => 2 GSH + L-Homocystine  (cytosol)

6. Formation of Homocystine (LHCYSTIN)
   2 GSH + L-Homocystine => GSSG + 2 homocysteine  (cytosol)

7. (reversible) (HMR_8682_REV)
   2 cysteine + GSSG => cystine + 2 GSH  (cytosol)

8. L-Cysteine:NAD+ Oxidoreductase; (HMR_3996), EC 1.8.1.6
   cystine + H+ + NADH => 2 cysteine + NAD+  (cytosol)

9. HMR_8685
   3-mercaptolactate + cysteine + NAD+ => 3-mercaptolactate-cysteine-disulfide + H+ + NADH  (cytosol)

10. Formation of Sulfocysteine (SFCYSc)
   cysteine + H+ + sulfite => S-Sulfo-L-Cysteine  (cytosol)

11. Formation of Sulfocysteine (reversible) (SFCYSc_REV)
   S-Sulfo-L-Cysteine => cysteine + H+ + sulfite  (cytosol)

12. (reversible) (HMR_3996_REV), EC 1.8.1.6
   2 cysteine + NAD+ => cystine + H+ + NADH  (cytosol)

13. HMR_8682
   cystine + 2 GSH => 2 cysteine + GSSG  (cytosol)

14. (arm) (arm_HMR_3912)
   AKG + cysteine => pmet_HMR_3912  (cytosol)
   Genes: GOT1 or GOT2

15. (No1) (HMR_3912No1)
   8.6266e-07 prot_P17174 [extracellular] + pmet_HMR_3912 [cytosol] => glutamate [cytosol] + mercaptopyruvate [cytosol]
   Genes: GOT1

16. (No1) (HMR_5391No1)
   4-methylthio-2-oxobutanoic acid [cytosol] + glutamate [cytosol] + 3.3467e-06 prot_P17735 [extracellular] => AKG [cytosol] + methionine [cytosol]
   Genes: TAT

17. (reversible) (arm) (arm_HMR_8066_REV)
   AKG + L-cysteate => pmet_HMR_8066_REV  (cytosol)
   Genes: GOT1 or GOT2

18. (reversible) (No1) (HMR_8066_REVNo1)
   8.6266e-07 prot_P17174 [extracellular] + pmet_HMR_8066_REV [cytosol] => 3-sulfopyruvate [cytosol] + glutamate [cytosol]
   Genes: GOT1

19. (arm) (arm_HMR_8066)
   3-sulfopyruvate + glutamate => pmet_HMR_8066  (cytosol)
   Genes: GOT1 or GOT2

20. (No1) (HMR_8066No1)
   8.6266e-07 prot_P17174 [extracellular] + pmet_HMR_8066 [cytosol] => AKG [cytosol] + L-cysteate [cytosol]
   Genes: GOT1

21. (No2) (HMR_8066No2)
   6.3131e-07 prot_P00505 [extracellular] + pmet_HMR_8066 [cytosol] => AKG [cytosol] + L-cysteate [cytosol]
   Genes: GOT2

22. (reversible) (arm) (arm_HMR_8068_REV)
   3-sulfopyruvate + H+ + NADH => pmet_HMR_8068_REV  (cytosol)
   Genes: MDH1 or MDH1B

23. (reversible) (No1) (HMR_8068_REVNo1)
   3.5251e-08 prot_P40925 [extracellular] + pmet_HMR_8068_REV [cytosol] => (S)-3-sulfolactate [cytosol] + NAD+ [cytosol]
   Genes: MDH1

24. (arm) (arm_HMR_8068)
   (S)-3-sulfolactate + NAD+ => pmet_HMR_8068  (cytosol)
   Genes: MDH1 or MDH1B

25. (No1) (HMR_8068No1)
   pmet_HMR_8068 [cytosol] + 1.8519e-06 prot_P40925 [extracellular] => 3-sulfopyruvate [cytosol] + H+ [cytosol] + NADH [cytosol]
   Genes: MDH1

26. (No2) (HMR_8068No2)
   1.5288e-07 prot_Q5I0G3 [extracellular] + pmet_HMR_8068 [cytosol] => 3-sulfopyruvate [cytosol] + H+ [cytosol] + NADH [cytosol]
   Genes: MDH1B

27. (reversible) (No2) (HMR_8068_REVNo2)
   5.4466e-07 prot_Q5I0G3 [extracellular] + pmet_HMR_8068_REV [cytosol] => (S)-3-sulfolactate [cytosol] + NAD+ [cytosol]
   Genes: MDH1B

28. (reversible) (arm) (arm_HMR_3912_REV)
   glutamate + mercaptopyruvate => pmet_HMR_3912_REV  (cytosol)
   Genes: GOT1 or GOT2

29. (reversible) (No1) (HMR_3912_REVNo1)
   8.6266e-07 prot_P17174 [extracellular] + pmet_HMR_3912_REV [cytosol] => AKG [cytosol] + cysteine [cytosol]
   Genes: GOT1

30. (No1) (HMR_4302No1)
   cysteine [cytosol] + H2O [cytosol] + 3.7037e-05 prot_P32929 [extracellular] => 2 H+ [cytosol] + H2S [cytosol] + NH3 [cytosol] + pyruvate [cytosol]
   Genes: CTH

31. (No1) (HMR_4323No1)
   H+ [cytosol] + H2S [cytosol] + serine [cytosol] + 7.1225e-06 prot_P35520 [extracellular] => cysteine [cytosol] + H2O [cytosol]
   Genes: CBS

32. L-Cysteine L-Homocysteine-Lyase (Deaminating) (No1) (r0193No1)
   cysteine [cytosol] + H2O [cytosol] + 3.7037e-05 prot_P32929 [extracellular] => H+ [cytosol] + H2S [cytosol] + NH4+ [cytosol] + pyruvate [cytosol]
   Genes: CTH

33. L-Cysteine L-Homocysteine-Lyase (Deaminating) (reversible) (No1) (r0193_REVNo1)
   H+ [cytosol] + H2S [cytosol] + NH4+ [cytosol] + pyruvate [cytosol] + 3.7037e-05 prot_P32929 [extracellular] => cysteine [cytosol] + H2O [cytosol]
   Genes: CTH

34. (reversible) (arm) (arm_HMR_3995_REV)
   2 cysteine + NADP+ => pmet_HMR_3995_REV  (cytosol)
   Genes: ATG9B or TXNRD2 or TXNRD3 or TXNRD1

35. (reversible) (No1) (HMR_3995_REVNo1)
   5.9647e-06 prot_Q674R7 [extracellular] + pmet_HMR_3995_REV [cytosol] => cystine [cytosol] + H+ [cytosol] + NADPH [cytosol]
   Genes: ATG9B

36. (arm) (arm_HMR_3995)
   cystine + H+ + NADPH => pmet_HMR_3995  (cytosol)
   Genes: ATG9B or TXNRD2 or TXNRD3 or TXNRD1

37. (No1) (HMR_3995No1)
   pmet_HMR_3995 [cytosol] + 8.3417e-06 prot_Q674R7 [extracellular] => 2 cysteine [cytosol] + NADP+ [cytosol]
   Genes: ATG9B

38. (No2) (HMR_3995No2)
   8.3417e-06 prot_Q9NNW7 [extracellular] + pmet_HMR_3995 [cytosol] => 2 cysteine [cytosol] + NADP+ [cytosol]
   Genes: TXNRD2

39. (No3) (HMR_3995No3)
   8.3417e-06 prot_Q86VQ6 [extracellular] + pmet_HMR_3995 [cytosol] => 2 cysteine [cytosol] + NADP+ [cytosol]
   Genes: TXNRD3

40. (No4) (HMR_3995No4)
   8.3417e-06 prot_Q16881 [extracellular] + pmet_HMR_3995 [cytosol] => 2 cysteine [cytosol] + NADP+ [cytosol]
   Genes: TXNRD1

41. (No1) (HMR_8683No1)
   cystine [cytosol] + H2O [cytosol] + 3.7037e-05 prot_P32929 [extracellular] => H+ [cytosol] + NH3 [cytosol] + pyruvate [cytosol] + thiocysteine [cytosol]
   Genes: CTH

42. Methionine Transaminase (METTRANSc), EC 3.1.1.3
   methionine + pyruvate => alanine + 4-Methyl-Thio-Oxo-Butyrate  (cytosol)

43. Methionine Decarboxylase (METDECARc), EC 3.1.1.3
   H+ + 4-Methyl-Thio-Oxo-Butyrate => CO2 + 3-Methyl-Thio-Propionate  (cytosol)

44. Methionine Transaminase (reversible) (METTRANSc_REV), EC 3.1.1.3
   alanine + 4-Methyl-Thio-Oxo-Butyrate => methionine + pyruvate  (cytosol)

45. (arm) (arm_HMR_3875)
   ATP + H2O + methionine => pmet_HMR_3875  (cytosol)
   Genes: MAT2B or MAT1A or MAT2A

46. (No1) (HMR_3875No1)
   pmet_HMR_3875 [cytosol] + 3.1458 prot_Q9NZL9 [extracellular] => Pi [cytosol] + PPi [cytosol] + SAM [cytosol]
   Genes: MAT2B

47. (No2) (HMR_3875No2)
   pmet_HMR_3875 [cytosol] + 3.1458 prot_Q00266 [extracellular] => Pi [cytosol] + PPi [cytosol] + SAM [cytosol]
   Genes: MAT1A

48. (No3) (HMR_3875No3)
   pmet_HMR_3875 [cytosol] + 3.1458 prot_P31153 [extracellular] => Pi [cytosol] + PPi [cytosol] + SAM [cytosol]
   Genes: MAT2A

49. (No1) (HMR_5390No1)
   H2O [cytosol] + methionine [cytosol] + O2 [cytosol] + 1.0684e-05 prot_Q96RQ9 [extracellular] => 4-methylthio-2-oxobutanoic acid [cytosol] + H+ [cytosol] + H2O2 [cytosol] + NH3 [cytosol]
   Genes: IL4I1

50. (reversible) (No1) (HMR_3919_REVNo1)
   acetate [cytosol] + methionine [cytosol] + 1.5694e-06 prot_Q03154 [extracellular] => H2O [cytosol] + N-acetylmethionine [cytosol]
   Genes: ACY1

51. (No1) (HMR_3919No1)
   H2O [cytosol] + N-acetylmethionine [cytosol] + 0.00012077 prot_Q03154 [extracellular] => acetate [cytosol] + methionine [cytosol]
   Genes: ACY1

52. (reversible) (No2) (HMR_3995_REVNo2)
   5.9647e-06 prot_Q9NNW7 [extracellular] + pmet_HMR_3995_REV [cytosol] => cystine [cytosol] + H+ [cytosol] + NADPH [cytosol]
   Genes: TXNRD2

53. (reversible) (No3) (HMR_3995_REVNo3)
   5.9647e-06 prot_Q86VQ6 [extracellular] + pmet_HMR_3995_REV [cytosol] => cystine [cytosol] + H+ [cytosol] + NADPH [cytosol]
   Genes: TXNRD3

54. (reversible) (No4) (HMR_3995_REVNo4)
   5.9647e-06 prot_Q16881 [extracellular] + pmet_HMR_3995_REV [cytosol] => cystine [cytosol] + H+ [cytosol] + NADPH [cytosol]
   Genes: TXNRD1

55. (reversible) (No2) (HMR_3912_REVNo2)
   1.1871e-06 prot_P00505 [extracellular] + pmet_HMR_3912_REV [cytosol] => AKG [cytosol] + cysteine [cytosol]
   Genes: GOT2

56. (reversible) (No2) (HMR_8066_REVNo2)
   6.3131e-07 prot_P00505 [extracellular] + pmet_HMR_8066_REV [cytosol] => 3-sulfopyruvate [cytosol] + glutamate [cytosol]
   Genes: GOT2

57. (arm) (arm_HMR_3928)
   H+ + mercaptopyruvate + sulfite => pmet_HMR_3928  (cytosol)
   Genes: MPST or TST

58. (No1) (HMR_3928No1)
   pmet_HMR_3928 [cytosol] + 1.213e-06 prot_P25325 [extracellular] => H2S2O3 [cytosol] + pyruvate [cytosol]
   Genes: MPST

59. (No2) (HMR_3928No2)
   pmet_HMR_3928 [cytosol] + 5.171e-05 prot_Q16762 [extracellular] => H2S2O3 [cytosol] + pyruvate [cytosol]
   Genes: TST

60. (arm) (arm_HMR_6515)
   mercaptopyruvate + sulfite => pmet_HMR_6515  (cytosol)
   Genes: MPST or TST

61. (No1) (HMR_6515No1)
   1.213e-06 prot_P25325 [extracellular] + pmet_HMR_6515 [cytosol] => pyruvate [cytosol] + thiosulfate [cytosol]
   Genes: MPST

62. (No2) (HMR_6515No2)
   5.171e-05 prot_Q16762 [extracellular] + pmet_HMR_6515 [cytosol] => pyruvate [cytosol] + thiosulfate [cytosol]
   Genes: TST

63. (arm) (arm_HMR_6518)
   hydrogen-cyanide + mercaptopyruvate => pmet_HMR_6518  (cytosol)
   Genes: MPST or TST

64. (No1) (HMR_6518No1)
   1.213e-06 prot_P25325 [extracellular] + pmet_HMR_6518 [cytosol] => H+ [cytosol] + pyruvate [cytosol] + thiocyanate [cytosol]
   Genes: MPST

65. (arm) (arm_HMR_6523)
   H+ + H2O2 + thiocyanate => pmet_HMR_6523  (cytosol)
   Genes: BCKDHB or DLD or PRDX6 or EPX or PXDN or TMEM91 or PXDNL or LPO or BCKDHA or ENSG00000255730

66. (No1) (HMR_6523No1)
   2.9551e-05 prot_P21953 [extracellular] + pmet_HMR_6523 [cytosol] => H2O [cytosol] + hypothiocyanite [cytosol]
   Genes: BCKDHB

67. (reversible) (arm) (arm_HMR_6523_REV)
   H2O + hypothiocyanite => pmet_HMR_6523_REV  (cytosol)
   Genes: BCKDHB or DLD or PRDX6 or EPX or PXDN or TMEM91 or PXDNL or LPO or BCKDHA or ENSG00000255730

68. (reversible) (No1) (HMR_6523_REVNo1)
   2.9551e-05 prot_P21953 [extracellular] + pmet_HMR_6523_REV [cytosol] => H+ [cytosol] + H2O2 [cytosol] + thiocyanate [cytosol]
   Genes: BCKDHB

69. (reversible) (No2) (HMR_6523_REVNo2)
   3.0899e-07 prot_P09622 [extracellular] + pmet_HMR_6523_REV [cytosol] => H+ [cytosol] + H2O2 [cytosol] + thiocyanate [cytosol]
   Genes: DLD

70. (reversible) (No3) (HMR_6523_REVNo3)
   1.3275e-08 prot_P30041 [extracellular] + pmet_HMR_6523_REV [cytosol] => H+ [cytosol] + H2O2 [cytosol] + thiocyanate [cytosol]
   Genes: PRDX6

71. (reversible) (No4) (HMR_6523_REVNo4)
   2.0425e-05 prot_P11678 [extracellular] + pmet_HMR_6523_REV [cytosol] => H+ [cytosol] + H2O2 [cytosol] + thiocyanate [cytosol]
   Genes: EPX

72. (reversible) (No5) (HMR_6523_REVNo5)
   2.0425e-05 prot_Q92626 [extracellular] + pmet_HMR_6523_REV [cytosol] => H+ [cytosol] + H2O2 [cytosol] + thiocyanate [cytosol]
   Genes: PXDN

73. (reversible) (No6) (HMR_6523_REVNo6)
   3.0899e-07 prot_Q6ZNR0 [extracellular] + pmet_HMR_6523_REV [cytosol] => H+ [cytosol] + H2O2 [cytosol] + thiocyanate [cytosol]
   Genes: TMEM91

74. (reversible) (No7) (HMR_6523_REVNo7)
   2.0425e-05 prot_A1KZ92 [extracellular] + pmet_HMR_6523_REV [cytosol] => H+ [cytosol] + H2O2 [cytosol] + thiocyanate [cytosol]
   Genes: PXDNL

75. (reversible) (No8) (HMR_6523_REVNo8)
   2.0425e-05 prot_P22079 [extracellular] + pmet_HMR_6523_REV [cytosol] => H+ [cytosol] + H2O2 [cytosol] + thiocyanate [cytosol]
   Genes: LPO

76. (reversible) (No9) (HMR_6523_REVNo9)
   2.9551e-05 prot_P12694 [extracellular] + pmet_HMR_6523_REV [cytosol] => H+ [cytosol] + H2O2 [cytosol] + thiocyanate [cytosol]
   Genes: BCKDHA

77. (No2) (HMR_6523No2)
   3.0899e-07 prot_P09622 [extracellular] + pmet_HMR_6523 [cytosol] => H2O [cytosol] + hypothiocyanite [cytosol]
   Genes: DLD

78. (No3) (HMR_6523No3)
   2.9026e-07 prot_P30041 [extracellular] + pmet_HMR_6523 [cytosol] => H2O [cytosol] + hypothiocyanite [cytosol]
   Genes: PRDX6

79. (No4) (HMR_6523No4)
   4.5314e-05 prot_P11678 [extracellular] + pmet_HMR_6523 [cytosol] => H2O [cytosol] + hypothiocyanite [cytosol]
   Genes: EPX

80. (No5) (HMR_6523No5)
   4.5314e-05 prot_Q92626 [extracellular] + pmet_HMR_6523 [cytosol] => H2O [cytosol] + hypothiocyanite [cytosol]
   Genes: PXDN

81. (No6) (HMR_6523No6)
   2.9026e-07 prot_Q6ZNR0 [extracellular] + pmet_HMR_6523 [cytosol] => H2O [cytosol] + hypothiocyanite [cytosol]
   Genes: TMEM91

82. (No7) (HMR_6523No7)
   4.5314e-05 prot_A1KZ92 [extracellular] + pmet_HMR_6523 [cytosol] => H2O [cytosol] + hypothiocyanite [cytosol]
   Genes: PXDNL

83. (No8) (HMR_6523No8)
   4.5314e-05 prot_P22079 [extracellular] + pmet_HMR_6523 [cytosol] => H2O [cytosol] + hypothiocyanite [cytosol]
   Genes: LPO

84. (No9) (HMR_6523No9)
   2.9551e-05 prot_P12694 [extracellular] + pmet_HMR_6523 [cytosol] => H2O [cytosol] + hypothiocyanite [cytosol]
   Genes: BCKDHA

85. (No2) (HMR_6518No2)
   5.171e-05 prot_Q16762 [extracellular] + pmet_HMR_6518 [cytosol] => H+ [cytosol] + pyruvate [cytosol] + thiocyanate [cytosol]
   Genes: TST

86. (reversible) (arm) (arm_HMR_6519_REV)
   H+ + mercaptopyruvate + NADH => pmet_HMR_6519_REV  (cytosol)
   Genes: LDHB or UEVLD or LDHC or LDHAL6A or LDHAL6B

87. (reversible) (No1) (HMR_6519_REVNo1)
   1.0415e-06 prot_P07195 [extracellular] + pmet_HMR_6519_REV [cytosol] => 3-mercaptolactate [cytosol] + NAD+ [cytosol]
   Genes: LDHB

88. (arm) (arm_HMR_6519)
   3-mercaptolactate + NAD+ => pmet_HMR_6519  (cytosol)
   Genes: LDHB or UEVLD or LDHC or LDHAL6A or LDHAL6B

89. (No1) (HMR_6519No1)
   4.6296e-06 prot_P07195 [extracellular] + pmet_HMR_6519 [cytosol] => H+ [cytosol] + mercaptopyruvate [cytosol] + NADH [cytosol]
   Genes: LDHB

90. (No2) (HMR_6519No2)
   4.6296e-06 prot_Q8IX04 [extracellular] + pmet_HMR_6519 [cytosol] => H+ [cytosol] + mercaptopyruvate [cytosol] + NADH [cytosol]
   Genes: UEVLD

91. (No3) (HMR_6519No3)
   4.6296e-06 prot_P07864 [extracellular] + pmet_HMR_6519 [cytosol] => H+ [cytosol] + mercaptopyruvate [cytosol] + NADH [cytosol]
   Genes: LDHC

92. (No4) (HMR_6519No4)
   4.6296e-06 prot_Q6ZMR3 [extracellular] + pmet_HMR_6519 [cytosol] => H+ [cytosol] + mercaptopyruvate [cytosol] + NADH [cytosol]
   Genes: LDHAL6A

93. (No5) (HMR_6519No5)
   4.6296e-06 prot_Q9BYZ2 [extracellular] + pmet_HMR_6519 [cytosol] => H+ [cytosol] + mercaptopyruvate [cytosol] + NADH [cytosol]
   Genes: LDHAL6B

94. (reversible) (No2) (HMR_6519_REVNo2)
   1.0415e-06 prot_Q8IX04 [extracellular] + pmet_HMR_6519_REV [cytosol] => 3-mercaptolactate [cytosol] + NAD+ [cytosol]
   Genes: UEVLD

95. (reversible) (No3) (HMR_6519_REVNo3)
   1.0415e-06 prot_P07864 [extracellular] + pmet_HMR_6519_REV [cytosol] => 3-mercaptolactate [cytosol] + NAD+ [cytosol]
   Genes: LDHC

96. (reversible) (No4) (HMR_6519_REVNo4)
   1.0415e-06 prot_Q6ZMR3 [extracellular] + pmet_HMR_6519_REV [cytosol] => 3-mercaptolactate [cytosol] + NAD+ [cytosol]
   Genes: LDHAL6A

97. (reversible) (No5) (HMR_6519_REVNo5)
   1.0415e-06 prot_Q9BYZ2 [extracellular] + pmet_HMR_6519_REV [cytosol] => 3-mercaptolactate [cytosol] + NAD+ [cytosol]
   Genes: LDHAL6B

98. (No2) (HMR_3912No2)
   6.3131e-07 prot_P00505 [extracellular] + pmet_HMR_3912 [cytosol] => glutamate [cytosol] + mercaptopyruvate [cytosol]
   Genes: GOT2

99. (No1) (HMR_3879No1)
   homocysteine [cytosol] + serine [cytosol] + 8.1699e-06 prot_P35520 [extracellular] => H2O [cytosol] + L-cystathionine [cytosol]
   Genes: CBS

100. (No1) (HMR_3881No1)
   H2O [cytosol] + L-cystathionine [cytosol] + 3.7037e-05 prot_P32929 [extracellular] => 2-oxobutyrate [cytosol] + cysteine [cytosol] + H+ [cytosol] + NH3 [cytosol]
   Genes: CTH

101. (No1) (HMR_3917No1)
   5-methyl-THF [cytosol] + homocysteine [cytosol] + 4.1173e-05 prot_Q99707 [extracellular] => H+ [cytosol] + methionine [cytosol] + THF [cytosol]
   Genes: MTR

102. (reversible) (arm) (arm_HMR_3920_REV)
   H+ + homocysteine => pmet_HMR_3920_REV  (cytosol)
   Genes: PON1 or PON3 or PON2

103. (reversible) (No1) (HMR_3920_REVNo1)
   2.2011e-08 prot_P27169 [extracellular] + pmet_HMR_3920_REV [cytosol] => H2O [cytosol] + homocysteine-thiolactone [cytosol]
   Genes: PON1

104. (arm) (arm_HMR_3920)
   H2O + homocysteine-thiolactone => pmet_HMR_3920  (cytosol)
   Genes: PON1 or PON3 or PON2

105. (No1) (HMR_3920No1)
   pmet_HMR_3920 [cytosol] + 2.2011e-08 prot_P27169 [extracellular] => H+ [cytosol] + homocysteine [cytosol]
   Genes: PON1

106. (No2) (HMR_3920No2)
   pmet_HMR_3920 [cytosol] + 2.2011e-08 prot_Q15166 [extracellular] => H+ [cytosol] + homocysteine [cytosol]
   Genes: PON3

107. (No3) (HMR_3920No3)
   pmet_HMR_3920 [cytosol] + 5.8137e-08 prot_Q15165 [extracellular] => H+ [cytosol] + homocysteine [cytosol]
   Genes: PON2

108. (reversible) (No2) (HMR_3920_REVNo2)
   2.2011e-08 prot_Q15166 [extracellular] + pmet_HMR_3920_REV [cytosol] => H2O [cytosol] + homocysteine-thiolactone [cytosol]
   Genes: PON3

109. (reversible) (No3) (HMR_3920_REVNo3)
   5.8137e-08 prot_Q15165 [extracellular] + pmet_HMR_3920_REV [cytosol] => H2O [cytosol] + homocysteine-thiolactone [cytosol]
   Genes: PON2

110. (No2) (HMR_3877No2)
   pmet_HMR_3877 [cytosol] + 4.1671e-08 prot_Q96HN2 [extracellular] => adenosine [cytosol] + homocysteine [cytosol]
   Genes: AHCYL2

111. (No3) (HMR_3877No3)
   pmet_HMR_3877 [cytosol] + 4.1671e-08 prot_O43865 [extracellular] => adenosine [cytosol] + homocysteine [cytosol]
   Genes: AHCYL1

112. (arm) (arm_HMR_4072)
   DNA + SAM => pmet_HMR_4072  (cytosol)
   Genes: (DNMT3B and DNMT1) or TRDMT1 or DNMT3A or DNMT3L

113. (No1) (HMR_4072No1)
   pmet_HMR_4072 [cytosol] + 0.021368 prot_P26358 [extracellular] + 0.021368 prot_Q9UBC3 [extracellular] => DNA-5-methylcytosine [cytosol] + H+ [cytosol] + SAH [cytosol]
   Genes: DNMT3B and DNMT1

114. (No2) (HMR_4072No2)
   pmet_HMR_4072 [cytosol] + 0.021368 prot_O14717 [extracellular] => DNA-5-methylcytosine [cytosol] + H+ [cytosol] + SAH [cytosol]
   Genes: TRDMT1

115. (No3) (HMR_4072No3)
   pmet_HMR_4072 [cytosol] + 0.021368 prot_Q9Y6K1 [extracellular] => DNA-5-methylcytosine [cytosol] + H+ [cytosol] + SAH [cytosol]
   Genes: DNMT3A

116. (No4) (HMR_4072No4)
   pmet_HMR_4072 [cytosol] + 0.021368 prot_Q9UJW3 [extracellular] => DNA-5-methylcytosine [cytosol] + H+ [cytosol] + SAH [cytosol]
   Genes: DNMT3L

117. (No1) (HMR_5381No1)
   PAPS [cytosol] + thioredoxin [cytosol] + 0.0022401 prot_P0DMM9 [extracellular] => 2 H+ [cytosol] + oxidized thioredoxin [cytosol] + PAP [cytosol] + sulfite [cytosol]
   Genes: SULT1A3

118. (No1) (HMR_5385No1)
   methylthioribose-1p [cytosol] + 8.3417e-08 prot_Q9BV20 [extracellular] => S-methyl-5-thio-D-ribulose-1-phosphate [cytosol]
   Genes: MRI1

119. (No1) (HMR_5386No1)
   S-methyl-5-thio-D-ribulose-1-phosphate [cytosol] + 1.6835e-05 prot_Q96GX9 [extracellular] => 2,3-diketo-5-methylthiopentyl-1-phosphate [cytosol] + H2O [cytosol]
   Genes: APIP

120. Acireductone Synthase (Homo Sapiens) (DKMPPD3)
   2,3-diketo-5-methylthiopentyl-1-phosphate + H2O => H+ + Pi + 1,2-Dihydroxy-5-(Methylthio)Pent-1-En-3-One  (cytosol)

121. Acireductone Dixoygenase 1 (Homo Sapiens) (DKMPPD2)
   O2 + 1,2-Dihydroxy-5-(Methylthio)Pent-1-En-3-One => 4-methylthio-2-oxobutanoic acid + formate + H+  (cytosol)

122. (No1) (HMR_5387No1)
   2,3-diketo-5-methylthiopentyl-1-phosphate [cytosol] + H2O [cytosol] + 2.8044e-05 prot_Q9UHY7 [extracellular] => 1,2-dihydroxy-5-(methylthio)pent-1-en-3-one [cytosol] + Pi [cytosol]
   Genes: ENOPH1

123. (No1) (HMR_5388No1)
   1,2-dihydroxy-5-(methylthio)pent-1-en-3-one [cytosol] + O2 [cytosol] + 2.354e-05 prot_Q9BV57 [extracellular] => 3-(methylthio)propionic acid [cytosol] + CO [cytosol] + formate [cytosol] + 2 H+ [cytosol]
   Genes: ADI1

124. (No1) (HMR_5389No1)
   1,2-dihydroxy-5-(methylthio)pent-1-en-3-one [cytosol] + O2 [cytosol] + 2.354e-05 prot_Q9BV57 [extracellular] => 4-methylthio-2-oxobutanoic acid [cytosol] + formate [cytosol] + 2 H+ [cytosol]
   Genes: ADI1

125. (No1) (HMR_8062No1)
   dehydroalanine [cytosol] + NADPH [cytosol] + PAPS [cytosol] + 0.0022401 prot_P0DMM9 [extracellular] => L-cysteate [cytosol] + NADP+ [cytosol] + PAP [cytosol]
   Genes: SULT1A3

126. (arm) (arm_HMR_8641)
   DNA + SAM => pmet_HMR_8641  (nucleus)
   Genes: (DNMT3B and DNMT1) or TRDMT1 or DNMT3A or DNMT3L

127. (No1) (HMR_8641No1)
   0.021368 prot_P26358 [extracellular] + 0.021368 prot_Q9UBC3 [extracellular] + pmet_HMR_8641 [nucleus] => DNA-5-methylcytosine [nucleus] + H+ [nucleus] + SAH [nucleus]
   Genes: DNMT3B and DNMT1

128. (No2) (HMR_8641No2)
   0.021368 prot_O14717 [extracellular] + pmet_HMR_8641 [nucleus] => DNA-5-methylcytosine [nucleus] + H+ [nucleus] + SAH [nucleus]
   Genes: TRDMT1

129. (No3) (HMR_8641No3)
   0.021368 prot_Q9Y6K1 [extracellular] + pmet_HMR_8641 [nucleus] => DNA-5-methylcytosine [nucleus] + H+ [nucleus] + SAH [nucleus]
   Genes: DNMT3A

130. (No4) (HMR_8641No4)
   0.021368 prot_Q9UJW3 [extracellular] + pmet_HMR_8641 [nucleus] => DNA-5-methylcytosine [nucleus] + H+ [nucleus] + SAH [nucleus]
   Genes: DNMT3L

131. (No1) (HMR_3922No1)
   CoA [mitochondria] + H+ [mitochondria] + N-acetyl-L-cystathionine [mitochondria] + 7.2117e-05 prot_Q8N159 [extracellular] => acetyl-CoA [mitochondria] + L-cystathionine [mitochondria]
   Genes: NAGS

132. (reversible) (No1) (HMR_3922_REVNo1)
   acetyl-CoA [mitochondria] + L-cystathionine [mitochondria] + 7.2117e-05 prot_Q8N159 [extracellular] => CoA [mitochondria] + H+ [mitochondria] + N-acetyl-L-cystathionine [mitochondria]
   Genes: NAGS

133. (reversible) (No1) (HMR_5418_REVNo1)
   acetyl-CoA [mitochondria] + methionine [mitochondria] + 7.2117e-05 prot_Q8N159 [extracellular] => CoA [mitochondria] + H+ [mitochondria] + N-acetylmethionine [mitochondria]
   Genes: NAGS

134. (No1) (HMR_5418No1)
   CoA [mitochondria] + H+ [mitochondria] + N-acetylmethionine [mitochondria] + 7.2117e-05 prot_Q8N159 [extracellular] => acetyl-CoA [mitochondria] + methionine [mitochondria]
   Genes: NAGS

135. (reversible) (No1) (HMR_5419_REVNo1)
   acetyl-CoA [mitochondria] + cysteine [mitochondria] + 7.2117e-05 prot_Q8N159 [extracellular] => CoA [mitochondria] + H+ [mitochondria] + N-acetyl-L-cysteine [mitochondria]
   Genes: NAGS

136. (No1) (HMR_5419No1)
   CoA [mitochondria] + H+ [mitochondria] + N-acetyl-L-cysteine [mitochondria] + 7.2117e-05 prot_Q8N159 [extracellular] => acetyl-CoA [mitochondria] + cysteine [mitochondria]
   Genes: NAGS

137. (No1) (HMR_8684No1)
   AKG [mitochondria] + cysteine [mitochondria] + 6.3131e-07 prot_P00505 [extracellular] => glutamate [mitochondria] + mercaptopyruvate [mitochondria]
   Genes: GOT2

138. (No1) (HMR_8067No1)
   3-sulfopyruvate [mitochondria] + glutamate [mitochondria] + 6.3131e-07 prot_P00505 [extracellular] => AKG [mitochondria] + L-cysteate [mitochondria]
   Genes: GOT2

139. (reversible) (No1) (HMR_8067_REVNo1)
   AKG [mitochondria] + L-cysteate [mitochondria] + 6.3131e-07 prot_P00505 [extracellular] => 3-sulfopyruvate [mitochondria] + glutamate [mitochondria]
   Genes: GOT2

140. (reversible) (No1) (HMR_8069_REVNo1)
   3-sulfopyruvate [mitochondria] + H+ [mitochondria] + NADH [mitochondria] + 3.5251e-08 prot_P40926 [extracellular] => (S)-3-sulfolactate [mitochondria] + NAD+ [mitochondria]
   Genes: MDH2

141. (No1) (HMR_8069No1)
   (S)-3-sulfolactate [mitochondria] + NAD+ [mitochondria] + 1.8519e-06 prot_P40926 [extracellular] => 3-sulfopyruvate [mitochondria] + H+ [mitochondria] + NADH [mitochondria]
   Genes: MDH2

142. (reversible) (No1) (HMR_8684_REVNo1)
   glutamate [mitochondria] + mercaptopyruvate [mitochondria] + 1.1871e-06 prot_P00505 [extracellular] => AKG [mitochondria] + cysteine [mitochondria]
   Genes: GOT2

143. (No1) (HMR_4189No1)
   H2O [mitochondria] + O2 [mitochondria] + sulfite [mitochondria] + 9.8853e-06 prot_P51687 [extracellular] => H2O2 [mitochondria] + sulfate [mitochondria]
   Genes: SUOX

144. (arm) (arm_HMR_6520)
   hydrogen-cyanide + thiosulfate => pmet_HMR_6520  (mitochondria)
   Genes: MPST or TST

145. (No1) (HMR_6520No1)
   2.4582e-05 prot_P25325 [extracellular] + pmet_HMR_6520 [mitochondria] => H+ [mitochondria] + sulfite [mitochondria] + thiocyanate [mitochondria]
   Genes: MPST

146. (reversible) (arm) (arm_HMR_6520_REV)
   H+ + sulfite + thiocyanate => pmet_HMR_6520_REV  (mitochondria)
   Genes: MPST or TST

147. (reversible) (No1) (HMR_6520_REVNo1)
   1.213e-06 prot_P25325 [extracellular] + pmet_HMR_6520_REV [mitochondria] => hydrogen-cyanide [mitochondria] + thiosulfate [mitochondria]
   Genes: MPST

148. (reversible) (No2) (HMR_6520_REVNo2)
   5.171e-05 prot_Q16762 [extracellular] + pmet_HMR_6520_REV [mitochondria] => hydrogen-cyanide [mitochondria] + thiosulfate [mitochondria]
   Genes: TST

149. (No2) (HMR_6520No2)
   2.5961e-05 prot_Q16762 [extracellular] + pmet_HMR_6520 [mitochondria] => H+ [mitochondria] + sulfite [mitochondria] + thiocyanate [mitochondria]
   Genes: TST